One subsystem of AGORA2 Enterococcus faecium EnGen0375, a genome-scale metabolic model of Enterococcus faecium EnGen0375, version 2.01: 3 reactions and 6 genes.

1. 4-Nitrophenyl phosphate phosphohydrolase, EC 3.1.3.1, 3.1.3.2, 3.1.3.41
   4-nitrophenyl phosphate(2-) + H2O => H+ + phosphate + 4-Hydroxynitrobenzene, p-Nitrophenol  (cytosol)
   Genes: WP_002303943.1 or E6A31_RS02715

2. Aryl dialkyl phosphate hydrolase
   Aryl dialkyl phosphate + H2O <=> Dialkyl phosphate + H+ + Phenol  (cytosol)
   Genes: I575_RS09660 or I575_RS09655 or WP_002288430.1

3. Mandelonitrile benzaldehyde-lyase
   Benzaldehyde cyanohydrin <=> Benzaldehyde + hydrogen cyanide  (cytosol)
   Genes: WP_002336645.1

Genes: WP_002303943.1, E6A31_RS02715, I575_RS09660, I575_RS09655, WP_002288430.1, WP_002336645.1

Subsystem: Aminobenzoate degradation